Cardiolipin Biosynthesis CL(i-13:0/i-19:0/i-24:0/i-19:0) (SMP0059497, PW060436)

Organism: Homo sapiens
Category: Disease

Description:
Cardiolipin (CL) is an important component of the inner mitochondrial membrane where it constitutes about 20% of the total lipid composition. It is essential for the optimal function of numerous enzymes that are involved in mitochondrial energy metabolism. (Wikipedia) Cardiolipin biosynthesis occurs mainly in the mitochondria, but there also exists an alternative synthesis route for CDP-diacylglycerol that takes place in the endoplasmic reticulum. This second route may supplement this pathway. All membrane-localized enzymes are coloured dark green in the image. First, dihydroxyacetone phosphate (or glycerone phosphate) from glycolysis is used by the cytosolic enzyme glycerol-3-phosphate dehydrogenase [NAD(+)] to synthesize sn-glycerol 3-phosphate. Second, the mitochondrial outer membrane enzyme glycerol-3-phosphate acyltransferase esterifies an acyl-group to the sn-1 position of sn-glycerol 3-phosphate to form 1-acyl-sn-glycerol 3-phosphate (lysophosphatidic acid or LPA). Third, the enzyme 1-acyl-sn-glycerol-3-phosphate acyltransferase converts LPA into phosphatidic acid (PA or 1,2-diacyl-sn-glycerol 3-phosphate) by esterifying an acyl-group to the sn-2 position of the glycerol backbone. PA is then transferred to the inner mitochondrial membrane to continue cardiolipin synthesis. Fourth, magnesium-dependent phosphatidate cytidylyltransferase catalyzes the conversion of PA into CDP-diacylglycerol. Fifth, CDP-diacylglycerol--glycerol-3-phosphate 3-phosphatidyltransferase synthesizes phosphatidylglycerophosphate (PGP). Sixth, phosphatidylglycerophosphatase and protein-tyrosine phosphatase dephosphorylates PGP to form phosphatidylglycerol (PG). Last, cardiolipin synthase catalyzes the synthesis of cardiolipin by transferring a phosphatidyl group from a second CDP-diacylglycerol to PG. It requires a divalent metal cation cofactor. Newly synthesized cardiolipins undergo remodeling, a process carried out by the enzyme tafazzin. A mutated tafazzin gene disrupts this post-synthetic remodeling and causes Barth syndrome (BTHS), an X-linked human disease (PMID: 16973164). BTHS patients seem to lack acyl specificity and consequently, many potential cardiolipin species can exist (PMID: 16226238).

Proteins:
Phosphatidate cytidylyltransferase 2 (CDS2, O95674); Cardiolipin synthase (CRLS1, Q9UJA2); CDP-diacylglycerol--glycerol-3-phosphate 3-phosphatidyltransferase, mitochondrial (PGS1, Q32NB8); Glycerol-3-phosphate acyltransferase 1, mitochondrial (GPAM, Q9HCL2); Glycerol-3-phosphate dehydrogenase [NAD(+)], cytoplasmic (GPD1, P21695); Phosphatidylglycerophosphatase and protein-tyrosine phosphatase 1 (PTPMT1, Q8WUK0); 1-acyl-sn-glycerol-3-phosphate acyltransferase epsilon (AGPAT5, Q9NUQ2)

Metabolites:
CDP-DG(i-13:0/i-19:0); CDP-DG(i-24:0/i-19:0); CL(i-13:0/i-19:0/i-24:0/i-19:0); Coenzyme A; Cytidine monophosphate; Cytidine triphosphate; Dihydroxyacetone phosphate; Glycerol 3-phosphate; Hydrogen Ion; Isononadecanoyl-CoA; Isotridecanoyl-CoA; LPA(i-13:0/0:0); NAD; NADH; PA(i-13:0/i-19:0); PG(i-13:0/i-19:0); PGP(i-13:0/i-19:0); Phosphate; Pyrophosphate; Water

Reactions and transport:
1. NADH + Dihydroxyacetone phosphate + Hydrogen Ion => NAD + Glycerol 3-phosphate; enzyme: Glycerol-3-phosphate dehydrogenase [NAD(+)], cytoplasmic (GPD1)
2. Isotridecanoyl-CoA + Glycerol 3-phosphate => Coenzyme A + LPA(i-13:0/0:0); enzyme: Glycerol-3-phosphate acyltransferase 1, mitochondrial (GPAM)
3. LPA(i-13:0/0:0) + Isononadecanoyl-CoA => Coenzyme A + PA(i-13:0/i-19:0); enzyme: 1-acyl-sn-glycerol-3-phosphate acyltransferase epsilon (AGPAT5)
4. Cytidine triphosphate + PA(i-13:0/i-19:0) => CDP-DG(i-13:0/i-19:0) + Pyrophosphate; enzyme: Phosphatidate cytidylyltransferase 2 (CDS2); EC 2.7.7.41
5. CDP-DG(i-13:0/i-19:0) + Glycerol 3-phosphate => PGP(i-13:0/i-19:0) + Cytidine monophosphate; enzyme: CDP-diacylglycerol--glycerol-3-phosphate 3-phosphatidyltransferase, mitochondrial (PGS1); EC 2.7.8.5
6. PGP(i-13:0/i-19:0) + Water => PG(i-13:0/i-19:0) + Phosphate; enzyme: Phosphatidylglycerophosphatase and protein-tyrosine phosphatase 1 (PTPMT1)
7. CDP-DG(i-24:0/i-19:0) + PG(i-13:0/i-19:0) => Cytidine monophosphate + CL(i-13:0/i-19:0/i-24:0/i-19:0); enzyme: Cardiolipin synthase (CRLS1)

Linked pathways:
Glycolysis via Dihydroxyacetone phosphate

References:
PMID 16678169, PMID 21173190, PMID 22409430, PMID 18238778, PMID 16460752, PMID 24549054, PMID 7772607, PMID 14702039, PMID 17974005